Phospholipid Biosynthesis CL(14:0/16:1(9Z)/18:1(11Z)/20:1(11Z)) (PW758456)

Organism: Escherichia coli
Category: Metabolic

Summary:
Phospholipids are membrane components in E. coli. The major phospholipids of E. coli are phosphatidylethanolamine, phosphatidylglycerol and cardiolipin. All phospholipids contain sn-glycerol-3-phosphate esterified with fatty acids at the sn-1 and sn-2 positions. The reaction starts from a glycerone phosphate (dihydroxyacetone phosphate) produced in glycolysis. The glycerone phosphate is transformed to a sn-glycerol 3-phosphate (glycerol 3 phosphate) by NADPH driven glycerol-3-phosphate dehydrogenase. Sn-glycerol 3-phosphate is transformed to a 1-acyl-sn-glycerol 3-phosphate(1-oleyl-2-lyso-phosphatidate , 1-palmitoylglycerol 3-phosphate , 1-stearoyl-sn-glycerol 3-phosphate). This can be achieve by a sn-glycerol-3-phosphate 1-0-acyltransferase that interacts either with a long-chain acyl-CoA or with an acyl-[acp]. The 1-acyl-sn-glycerol 3-phosphate is transformed into a 1,2-diacyl-sn-glycerol 3-phosphate through a 1-acylglycerol-3-phosphate O-acyltransferase. This compound is then converted into a CPD-diacylglycerol through a CTP (phosphatidate cytididyltransferase. CPD-diacylglycerol can be transformed either to a L-1-phosphatidylserine or a L-1-phosphatidylglycerol-phosphate through a phosphatidylserine synthase or a phosphatidylglycerophosphate synthase respectively. The L-1-phosphatidylserine transforms into L-1-phosphatidylethanolamine through a phosphatidylserine decarboxylase, o the other hand L-1-phosphatidylglycerol-phosphate gets transformed into a L-1-phosphatidyl-glycerol through a phosphatidylglycerophosphatase. These 2 products combines produce a cardiolipin and a ethanolamine. The L-1 phosphatidyl-glycerol can also interact with cardiolipin synthase resulting in a glycerol and a cardiolipin.

References:
PMID 26443744